Ribose in Aspergillus niger
Subsystem of all_models_refined (auz107/DS_Lab), a genome-scale metabolic model of Aspergillus niger. It holds 5 reactions.

reaction | equation | compartment | EC | gene rule | PMID
Ribokinase | ATP + D-Ribose => ADP + D-Ribose 5-phosphate | several | - | - | -
Phosphoglucomutase | D-Ribose 5-phosphate <=> D-Ribose 1-phosphate | several | - | - | -
D-Ribose reductase | NADPH + D-Ribose <=> NADP(+) + Ribitol | several | - | - | -
Ribitol dehydrogenase | NADP(+) + Ribitol => NADPH + D-Ribulose | several | - | - | -
Ribitol dehydrogenase | NAD(+) + Ribitol => NADH + D-Ribulose | several | - | - | -